A KEGG organism pathway
Organism: Rhizobium sp. AB2/73 (Prokaryotes > Bacteria > Alphaproteobacteria > Rhizobium)
Derived from the reference map by orthology, which does not show that the pathway is active here.

Reactions
* L-Tyrosine <=> 3-(4-Hydroxyphenyl)pyruvate. L-Tyrosine + 2-Oxoglutarate <=> 3-(4-Hydroxyphenyl)pyruvate + L-Glutamate (R00734, EC 2.6.1.1, 2.6.1.57, 2.6.1.9). Catalysed by aspartate aminotransferase: I8E17_10485, I8E17_22400, I8E17_30925; histidinol-phosphate aminotransferase: I8E17_02925, I8E17_03760, I8E17_14455; aromatic-amino-acid transaminase: I8E17_25465.
* Prephenate => 3-(4-Hydroxyphenyl)pyruvate. Prephenate + NAD+ <=> 3-(4-Hydroxyphenyl)pyruvate + CO2 + NADH + H+ (R01728, EC 1.3.1.12). Catalysed by cyclohexadieny/prephenate dehydrogenase: I8E17_14450.

This pathway is Novobiocin biosynthesis - Rhizobium sp. AB2/73.
KEGG pathway rhib00401
Class: Metabolism > Biosynthesis of other secondary metabolites
